I49 (AGStecher/OMM12-Resource): 2-methyl-branched fatty acid beta-oxidation
Organism: Limosilactobacillus reuteri
20 reactions and 2 genes.

reaction | equation | compartment | EC | gene rule | PMID
Succinyl-CoA:acetyl-CoA C-acyltransferase | CoA + 3-Oxoadipyl-CoA => Acetyl-CoA + Succinyl-CoA | cytosol | 2.3.1.9, 2.3.1.16 | QQR15524_1 | -
acetyl-CoA:propanoyl-CoA 2-C-acetyltransferase | Acetyl-CoA + Propionyl-CoA <=> CoA + 2-Methylacetoacetyl-CoA | cytosol | 2.3.1.9, 2.3.1.16 | QQR15524_1 | -
butanoyl-CoA:acetyl-CoA C-butanoyltransferase | Acetyl-CoA + Butyryl-CoA <=> CoA + 3-Oxohexanoyl-CoA | cytosol | 2.3.1.9, 2.3.1.16 | QQR15524_1 | -
Octanoyl-CoA:acetyl-CoA C-acyltransferase | Acetyl-CoA + Octanoyl-CoA <=> CoA + 3-Oxodecanoyl-CoA | cytosol | 2.3.1.9, 2.3.1.16 | QQR15524_1 | -
myristoyl-CoA:acetylCoA C-myristoyltransferase | Acetyl-CoA + Myristoyl-CoA <=> CoA + 3-Oxopalmitoyl-CoA | cytosol | 2.3.1.9, 2.3.1.16 | QQR15524_1 | -
Decanoyl-CoA:acetyl-CoA C-acyltransferase | Acetyl-CoA + Decanoyl-CoA <=> CoA + 3-Oxododecanoyl-CoA | cytosol | 2.3.1.9, 2.3.1.16 | QQR15524_1 | -
Hexanoyl-CoA:acetyl-CoA C-acyltransferase | Acetyl-CoA + Hexanoyl-CoA <=> CoA + 3-Oxooctanoyl-CoA | cytosol | 2.3.1.9, 2.3.1.16 | QQR15524_1 | -
rxn03796 | CoA + Benzoyl acetyl-CoA <=> H+ + Acetyl-CoA + Benzoyl-CoA | cytosol | 2.3.1.9, 2.3.1.16 | QQR15524_1 | -
Acyl-CoA:acetyl-CoA C-acyltransferase | Acetyl-CoA + Acyl-CoA <=> CoA + 3-Oxoacyl-CoA | cytosol | 2.3.1.9, 2.3.1.16 | QQR15524_1 | -
Lauroyl-CoA:acetyl-CoA C-acyltransferase | Acetyl-CoA + Lauroyl-CoA <=> CoA + 3-Oxotetradecanoyl-CoA | cytosol | 2.3.1.9, 2.3.1.16 | QQR15524_1 | -
rxn07681 | Acetyl-CoA + OPC6-CoA <=> CoA + 3-Oxo-OPC8-CoA | cytosol | 2.3.1.9, 2.3.1.16 | QQR15524_1 | -
rxn07685 | Acetyl-CoA + OPC4-CoA <=> CoA + 3-Oxo-OPC6-CoA | cytosol | 2.3.1.9, 2.3.1.16 | QQR15524_1 | -
rxn07689 | Acetyl-CoA + (+)-7-Isojasmonic acid CoA <=> CoA + 3-Oxo-OPC4-CoA | cytosol | 2.3.1.9, 2.3.1.16 | QQR15524_1 | -
rxn07727 | Acetyl-CoA + (4Z,7Z,10Z,13Z,16Z,19Z)-Docosahexaenoyl-CoA <=> CoA + (6Z,9Z,12Z,15Z,18Z,21Z)-3-Oxotetracosahexa-6,9,12,15,18,21-enoyl-CoA | cytosol | 2.3.1.9, 2.3.1.16 | QQR15524_1 | -
rxn07743 | Acetyl-CoA + (4Z,7Z,10Z,13Z,16Z)-Docosapentaenoyl-CoA <=> CoA + (6Z,9Z,12Z,15Z,18Z)-3-Oxotetracosapenta-6,9,12,15,18-enoyl-CoA | cytosol | 2.3.1.9, 2.3.1.16 | QQR15524_1 | -
7-methyl-3-oxo-6-octenoyl-CoA:acetyl-CoA C-acyltransferase | CoA + 7-Methyl-3-oxo-6-octenoyl-CoA <=> Acetyl-CoA + 5-Methylhex-4-enoyl-CoA | cytosol | 2.3.1.9, 2.3.1.16 | QQR15524_1 | -
3-methylcrotonyl-CoA:acetyl-CoA C-acyltransferase | CoA + 5-Methyl-3-oxo-4-hexenoyl-CoA <=> H+ + Acetyl-CoA + Dimethylacryloyl-CoA | cytosol | 2.3.1.9, 2.3.1.16 | QQR15524_1 | -
Butanoate:CoA ligase (AMP-forming) | ATP + CoA + Butyrate => PPi + H+ + AMP + Butyryl-CoA | cytosol | 6.2.1.2, 6.2.1.3 | QQR14803_1 | -
acetyl-CoA C-acyltransferase, putative / 3-ketoacyl-CoA thiolase, putative | CoA + 3alpha,7alpha-Dihydroxy-5beta-24-oxocholestanoyl-CoA => Propionyl-CoA + Chenodeoxyglycocholoyl-CoA | cytosol | 2.3.1.9, 2.3.1.16 | QQR15524_1 | -
3-ketoacyl-CoA thiolase | CoA + 3-Oxostearoyl-CoA => H+ + Acetyl-CoA + Palmitoyl-CoA | cytosol | 2.3.1.9, 2.3.1.16 | QQR15524_1 | -

Genes: QQR15524_1, QQR14803_1